One subsystem of Bacteroides sp. 3_2_5 (cgj-tang/MAMBO_MCMC_run), a genome-scale metabolic model of Bacteroides sp.: 4 reactions and 1 gene.
The model file names no subsystems; reactions are grouped by the subsystem or pathway that their identifiers have in BiGG, VMH, KEGG or MetaCyc, so a group may be only a fragment of its pathway.

reaction | equation | compartment | EC | gene rule | PMID
5aizc decarboxylase | 5-amino-1-(5-phospho-D-ribosyl)imidazole-4-carboxylate + H+ => 5-amino-1-(5-phospho-D-ribosyl)imidazole + CO2 | cytosol | 4.1.1.21 | 0000000.0.peg.3442 | -
R06605 (unclear reaction, KEGG) | 5-Hydroxy-2-oxo-4-ureido-2,5-dihydro-1H-imidazole-5-carboxylate + H+ => (R)-Allantoin + CO2 | cytosol | - | - | -
2-oxo-4-hydroxy-4-carboxy-5-ureidoimidazoline decarboxylase | 5-Hydroxy-2-oxo-4-ureido-2,5-dihydro-1H-imidazole-5-carboxylate + H+ => Allantoin + CO2 | cytosol | 4.1.1.97 | - | -
RE3352 | 5-Hydroxyisourate + H2O <=> Allantoin + CO2 | cytosol | 1.1.1.184 | - | -

Subsystem: Purine catabolism